Galactose metabolism - Enterobacter sp. AN-K1
KEGG pathway enk00052
Organism: Enterobacter sp. AN-K1 (Prokaryotes > Bacteria > Enterobacteria > Enterobacter)
Genes are placed on KEGG's reference pathway by orthology. The organism may not use every step.
Class: Metabolism > Carbohydrate metabolism

## Galactose degradation, Leloir pathway, galactose => alpha-D-glucose-1P (module M00632, complete in this genome)
Step 1: D-Galactose <=> alpha-D-Galactose (R10619, EC 5.1.3.3). Catalysed by aldose 1-epimerase: galM (LOC22_17285).
Step 2: alpha-D-Galactose => alpha-D-Galactose 1-phosphate. ATP + alpha-D-Galactose <=> ADP + alpha-D-Galactose 1-phosphate (R01092, EC 2.7.1.6). Catalysed by galactokinase: galK (LOC22_17290).
Step 3: alpha-D-Galactose 1-phosphate + UDP-glucose <=> UDP-alpha-D-galactose + D-Glucose 1-phosphate. UDP-glucose + alpha-D-Galactose 1-phosphate <=> D-Glucose 1-phosphate + UDP-alpha-D-galactose (R00955, EC 2.7.7.12). Catalysed by UDPglucose--hexose-1-phosphate uridylyltransferase: galT (LOC22_17295).
Step 4: UDP-alpha-D-galactose <=> UDP-glucose. UDP-glucose <=> UDP-alpha-D-galactose (R00291, EC 5.1.3.2). Catalysed by UDP-glucose 4-epimerase: galE (LOC22_17300).

## Galactonate degradation, De Ley-Doudoroff pathway, galactonate => glycerate-3P (module M00552, complete in this genome)
Step 1: D-Galactonate => 2-Dehydro-3-deoxy-D-galactonate. D-Galactonate <=> 2-Dehydro-3-deoxy-D-galactonate + H2O (R03033, EC 4.2.1.6). Catalysed by galactonate dehydratase: dgoD (LOC22_10830).
Step 2: 2-Dehydro-3-deoxy-D-galactonate => 2-Dehydro-3-deoxy-6-phospho-D-galactonate. ATP + 2-Dehydro-3-deoxy-D-galactonate <=> ADP + 2-Dehydro-3-deoxy-6-phospho-D-galactonate (R03387, EC 2.7.1.58). Catalysed by 2-dehydro-3-deoxygalactonokinase: LOC22_10820.
Step 3: 2-Dehydro-3-deoxy-6-phospho-D-galactonate => D-Glyceraldehyde 3-phosphate. 2-Dehydro-3-deoxy-6-phospho-D-galactonate <=> Pyruvate + D-Glyceraldehyde 3-phosphate (R01064, EC 4.1.2.21). Catalysed by 2-dehydro-3-deoxyphosphogalactonate aldolase: LOC22_10825.
Step 4: D-Glyceraldehyde 3-phosphate => 3-Phospho-D-glyceroyl phosphate. D-Glyceraldehyde 3-phosphate + Orthophosphate + NAD+ <=> 3-Phospho-D-glyceroyl phosphate + NADH + H+ (R01061, EC 1.2.1.12). Catalysed by glyceraldehyde 3-phosphate dehydrogenase (phosphorylating): gap (LOC22_00955), gapA (LOC22_19305).
Step 5: 3-Phospho-D-glyceroyl phosphate => 3-Phospho-D-glycerate. ATP + 3-Phospho-D-glycerate <=> ADP + 3-Phospho-D-glyceroyl phosphate (R01512, EC 2.7.2.3). Catalysed by phosphoglycerate kinase: pgk (LOC22_06755).

## Further reactions
D-Tagatose 6-phosphate <=> D-Tagatose 1,6-bisphosphate. D-Tagatose 6-phosphate + ATP <=> D-Tagatose 1,6-bisphosphate + ADP (R03236, EC 2.7.1.11). Catalysed by 6-phosphofructokinase 1: pfkA (LOC22_10195); 6-phosphofructokinase 2: pfkB (LOC22_19535).
D-Tagatose 1,6-bisphosphate <=> Glycerone phosphate + D-Glyceraldehyde 3-phosphate (R01069, EC 4.1.2.40). Catalysed by tagatose 1,6-diphosphate aldolase GatY/KbaY: kbaY (LOC22_07795); D-tagatose-1,6-bisphosphate aldolase subunit GatZ/KbaZ: kbaZ (LOC22_07760).
D-Tagatose 6-phosphate <=> D-Tagatose 1,6-bisphosphate. CTP + D-Tagatose 6-phosphate <=> CDP + D-Tagatose 1,6-bisphosphate (R03237, EC 2.7.1.11). Catalysed by 6-phosphofructokinase 1: pfkA; 6-phosphofructokinase 2: pfkB.
D-Tagatose 6-phosphate <=> D-Tagatose 1,6-bisphosphate. UTP + D-Tagatose 6-phosphate <=> UDP + D-Tagatose 1,6-bisphosphate (R03238, EC 2.7.1.11). Catalysed by 6-phosphofructokinase 1: pfkA; 6-phosphofructokinase 2: pfkB.
D-Tagatose 6-phosphate <=> D-Tagatose 1,6-bisphosphate. ITP + D-Tagatose 6-phosphate <=> IDP + D-Tagatose 1,6-bisphosphate (R03239, EC 2.7.1.11). Catalysed by 6-phosphofructokinase 1: pfkA; 6-phosphofructokinase 2: pfkB.
D-Galactose <=> D-Tagatose (R13545, EC 5.3.1.4). Catalysed by L-arabinose isomerase: araA (LOC22_14335).
Lactose => alpha-D-Glucose + D-Galactose. Lactose + H2O <=> alpha-D-Glucose + D-Galactose (R01678, EC 3.2.1.23). Catalysed by beta-galactosidase: LOC22_15925; evolved beta-galactosidase subunit alpha: ebgA (LOC22_04035).
alpha-D-Glucose <=> alpha-D-Glucose 6-phosphate. ATP + alpha-D-Glucose <=> ADP + alpha-D-Glucose 6-phosphate (R01786, EC 2.7.1.2). Catalysed by glucokinase: glk (LOC22_03810).
Galactan => D-Galactose. Galactan + H2O <=> D-Galactose + Galactan (R01105, EC 3.2.1.23). Catalysed by beta-galactosidase: LOC22_15925.
alpha-D-Galactosyl-(1->3)-1D-myo-inositol <=> D-Galactose + myo-Inositol. alpha-D-Galactosyl-(1->3)-1D-myo-inositol + H2O <=> myo-Inositol + D-Galactose (R01194, EC 3.2.1.22). Catalysed by alpha-galactosidase: LOC22_10295.
Raffinose => Sucrose. Raffinose + H2O <=> D-Galactose + Sucrose (R01103, EC 3.2.1.22). Catalysed by alpha-galactosidase: LOC22_10295.
Sucrose => D-Glucose + D-Fructose. Sucrose + H2O <=> D-Fructose + D-Glucose (R00801, EC 3.2.1.20, 3.2.1.26). Catalysed by alpha-glucosidase: malZ (LOC22_15550), LOC22_17695; beta-fructofuranosidase: LOC22_21450.
Raffinose => Melibiose. Raffinose + H2O <=> Melibiose + D-Fructose (R02410, EC 3.2.1.26). Catalysed by beta-fructofuranosidase: LOC22_21450.
Melibiose => D-Galactose + D-Glucose. Melibiose + H2O <=> D-Galactose + D-Glucose (R01101, EC 3.2.1.22). Catalysed by alpha-galactosidase: LOC22_10295.
Stachyose => D-Galactose + Raffinose. Stachyose + H2O <=> Raffinose + D-Galactose (R03634, EC 3.2.1.22). Catalysed by alpha-galactosidase: LOC22_10295.
Stachyose => D-Gal alpha 1->6D-Gal alpha 1->6D-Glucose. Stachyose + H2O <=> D-Gal alpha 1->6D-Gal alpha 1->6D-Glucose + D-Fructose (R03635, EC 3.2.1.26). Catalysed by beta-fructofuranosidase: LOC22_21450.
D-Gal alpha 1->6D-Gal alpha 1->6D-Glucose => Melibiose + D-Galactose. D-Gal alpha 1->6D-Gal alpha 1->6D-Glucose + H2O <=> D-Galactose + Melibiose (R05549, EC 3.2.1.22). Catalysed by alpha-galactosidase: LOC22_10295.
D-Glucose 1-phosphate <=> UDP-glucose. UTP + D-Glucose 1-phosphate <=> Diphosphate + UDP-glucose (R00289, EC 2.7.7.9). Catalysed by UTP--glucose-1-phosphate uridylyltransferase: galU (LOC22_00570), galF (LOC22_02565).
D-Glucose 1-phosphate <=> alpha-D-Glucose 6-phosphate (R00959, EC 5.4.2.2). Catalysed by phosphoglucomutase: pgm (LOC22_17030).
3-beta-D-Galactosyl-sn-glycerol <=> Glycerol + D-Galactose. 3-beta-D-Galactosyl-sn-glycerol + H2O <=> D-Galactose + Glycerol (R01104, EC 3.2.1.22). Catalysed by alpha-galactosidase: LOC22_10295.
Epimelibiose <=> D-Mannose + D-Galactose. Epimelibiose + H2O <=> D-Mannose + D-Galactose (R01329, EC 3.2.1.22). Catalysed by alpha-galactosidase: LOC22_10295.
Melibiitol <=> D-Sorbitol + D-Galactose. Melibiitol + H2O <=> D-Sorbitol + D-Galactose (R02926, EC 3.2.1.22). Catalysed by alpha-galactosidase: LOC22_10295.
N-Acetyl-D-galactosamine => N-Acetyl-D-galactosamine 6-phosphate. N-Acetyl-D-galactosamine + Protein N(pi)-phospho-L-histidine <=> N-Acetyl-D-galactosamine 6-phosphate + Protein histidine (R08366, EC 2.7.1.-). Catalysed by N-acetylgalactosamine PTS system EIIA component: LOC22_07780; N-acetylgalactosamine PTS system EIIB component: agaV (LOC22_07765); N-acetylgalactosamine PTS system EIIC component: LOC22_07770; N-acetylgalactosamine PTS system EIID component: LOC22_07775.
N-Acetyl-D-galactosamine 6-phosphate => D-Galactosamine 6-phosphate. N-Acetyl-D-galactosamine 6-phosphate + H2O <=> D-Galactosamine 6-phosphate + Acetate (R05168, EC 3.5.1.-). Catalysed by N-acetylgalactosamine-6-phosphate deacetylase: nagA (LOC22_07785).
D-Galactosamine => D-Galactosamine 6-phosphate. D-Galactosamine + Protein N(pi)-phospho-L-histidine <=> D-Galactosamine 6-phosphate + Protein histidine (R08367, EC 2.7.1.-). Catalysed by N-acetylgalactosamine PTS system EIIA component: LOC22_07780.

## Modules complete in this genome
Galactonate degradation, De Ley-Doudoroff pathway, galactonate => glycerate-3P (M00552)
Galactose degradation, Leloir pathway, galactose => alpha-D-glucose-1P (M00632)
UDP-Gal biosynthesis, Gal => UDP-Gal (M00554)
